NP_bin_35_pep (JianfengLiu1/Biohydrogen_GEMs_iMeta): Cofactor and Prosthetic Group Biosynthesis
Organism: an organism or community that the file does not name
66 reactions and 23 genes.
The model file names no subsystems; reactions are grouped by the subsystem or pathway that their identifiers have in BiGG, VMH, KEGG or MetaCyc, so a group may be only a fragment of its pathway.

1. 1,4-dihydroxy-2-napthoyl-CoA synthase (DHNCOAS)
   H+ + O-Succinylbenzoyl-CoA -> 1,4-dihydroxy-2-napthoyl-CoA + H2O  (cytosol)
   MetaNetX MNXR97412

2. 1,4-dihydroxy-2-napthoyl-CoA thioesterase (DHNCOAT)
   1,4-dihydroxy-2-napthoyl-CoA + H2O -> CoA + 1,4-Dihydroxy-2-naphthoate + H+  (cytosol)
   MetaNetX MNXR97413

3. 1,4-dihydroxy-2-naphthoate octaprenyltransferase (DHNAOT)
   1,4-Dihydroxy-2-naphthoate + All-trans-Octaprenyl diphosphate -> 2-Demethylmenaquinone 8 + CO2 + H+ + Diphosphate  (cytosol)
   MetaNetX MNXR97406

4. S-adenosylmethione:2-demethylmenaquinone methyltransferase (AMMQT8_2)
   2-Demethylmenaquinone 8 + S-Adenosyl-L-methionine -> S-Adenosyl-L-homocysteine + H+ + Menaquinone 8  (cytosol)
   MetaNetX MNXR95823

5. Erythrose 4-phosphate dehydrogenase (E4PD), EC 1.2.1.72
   D-Erythrose 4-phosphate + H2O + NAD+ <-> 4-Phospho-D-erythronate + 2 H+ + NADH  (cytosol)
   Genes: NP_bin_35_GM000962
   Rhea 12056, 12057; KEGG R01825; MetaNetX MNXR97842

6. Erythronate 4-phosphate (4per) dehydrogenase (PERD), EC 1.1.1.290
   4-Phospho-D-erythronate + NAD+ <-> H+ + NADH + 2-Oxo-3-hydroxy-4-phosphobutanoate  (cytosol)
   Rhea 18829, 18830; KEGG R04210; MetaNetX MNXR102495

7. O-Phospho-4-hydroxy-L-threonine:2-oxoglutarate aminotransferase (OHPBAT), EC 2.6.1.52
   L-Glutamate + 2-Oxo-3-hydroxy-4-phosphobutanoate <-> 2-Oxoglutarate + O-Phospho-4-hydroxy-L-threonine  (cytosol)
   Genes: NP_bin_35_GM001309
   Rhea 16573, 16574; KEGG R05085; MetaNetX MNXR102169

8. 4-Hydroxy-L-threonine synthase (4HTHRS), EC 4.2.3.1
   H2O + O-Phospho-4-hydroxy-L-threonine -> 4-Hydroxy-L-threonine + Phosphate  (cytosol)
   Genes: NP_bin_35_GM001572
   Rhea 30659, 30660; KEGG R05086; MetaNetX MNXR95024

9. 4-Hydroxy-L-threonine kinase (4HTHRK), EC 2.7.1
   4-Hydroxy-L-threonine + ATP -> ADP + H+ + O-Phospho-4-hydroxy-L-threonine  (cytosol)
   Rhea 28787, 28788; MetaNetX MNXR95023

10. GDP diphosphokinase (GDPDPK), EC 2.7.6.5
   ATP + GDP -> AMP + H+ + Guanosine 3',5'-bis(diphosphate)  (cytosol)
   Genes: NP_bin_35_GM000762
   Rhea 28098, 28099; MetaNetX MNXR100088

11. Guanosine-3',5'-bis(diphosphate) 3'-diphosphatase (PPGPPDP), EC 3.1.7.2
   H2O + Guanosine 3',5'-bis(diphosphate) -> GDP + Diphosphate  (cytosol)
   Genes: NP_bin_35_GM000762 or NP_bin_35_GM002602
   Rhea 14253, 14254; KEGG R00336; MetaNetX MNXR103109

12. Glutathione hydralase (periplasmic) (GTHRDHpp), EC 3.4.19.13
   Reduced glutathione + H2O -> Cys Gly + L-Glutamate  (periplasm)
   Rhea 28807, 28808; KEGG R00494; MetaNetX MNXR100136

13. GTP diphosphokinase (GTPDPK), EC 2.7.6.5
   ATP + GTP -> AMP + Guanosine 3'-diphosphate 5'-triphosphate + H+  (cytosol)
   Genes: NP_bin_35_GM000762
   Rhea 22088, 22089; KEGG R00429; MetaNetX MNXR100457

14. Guanosine 3'-diphosphate 5'-triphosphate 3'-diphosphatase (GDPTPDP), EC 3.1.7.2
   Guanosine 3'-diphosphate 5'-triphosphate + H2O -> GTP + Diphosphate  (cytosol)
   Genes: NP_bin_35_GM002602
   Rhea 33055, 33056; MetaNetX MNXR100094

15. NAD diphosphatase (NADDP), EC 3.6.1.22, 3.6.1.9
   H2O + NAD+ -> AMP + 2 H+ + NMN  (cytosol)
   Genes: NP_bin_35_GM000788
   Rhea 11800, 11801; KEGG R00103; MetaNetX MNXR101861

16. Nicotinamide-nucleotide adenylyltransferase (NMNAT), EC 2.7.7.1, 2.7.7.18
   ATP + H+ + NMN -> NAD+ + Diphosphate  (cytosol)
   Genes: NP_bin_35_GM001435
   Rhea 21360, 21361; KEGG R00137; MetaNetX MNXR95841

17. Nicotinamide-nucleotide amidase (NMNDA), EC 3.5.1.42
   H2O + NMN -> Ammonium + Nicotinate D-ribonucleotide  (cytosol)
   Genes: NP_bin_35_GM000850
   Rhea 12400, 12401; KEGG R02322; MetaNetX MNXR101969

18. NAD kinase (NADK), EC 2.7.1.23
   ATP + NAD+ -> ADP + H+ + NADP+  (cytosol)
   Genes: NP_bin_35_GM000846
   Rhea 18629, 18630; KEGG R00104; MetaNetX MNXR101882

19. NAD nucleosidase (NADN), EC 3.2.2.5, 3.2.2.6, 3.5.1.-
   H2O + NAD+ -> ADPribose + H+ + Nicotinamide  (cytosol)
   Rhea 16301, 16302; KEGG R00102; MetaNetX MNXR101888

20. Nicotinamidase (NNAM), EC 3.5.1.19
   H2O + Nicotinamide -> Nicotinate + Ammonium  (cytosol)
   Genes: NP_bin_35_GM001647
   Rhea 14545, 14546; KEGG R01268; MetaNetX MNXR101977

21. NAD synthase (nh3) (NADS1), EC 6.3.1.5, 6.3.5.1
   ATP + Deamino-NAD+ + Ammonium -> AMP + H+ + NAD+ + Diphosphate  (cytosol)
   Genes: NP_bin_35_GM000352
   Rhea 21188, 21189; KEGG R00189; MetaNetX MNXR101897

22. Phosphopantothenoylcysteine decarboxylase (PPCDC), EC 4.1.1.36
   N-((R)-4-Phosphopantothenoyl)-L-cysteine + H+ -> CO2 + Pantetheine 4'-phosphate  (cytosol)
   Rhea 16793, 16794; KEGG R03269; MetaNetX MNXR103098

23. Pantetheine-phosphate adenylyltransferase (PTPATi), EC 2.7.7.3
   ATP + H+ + Pantetheine 4'-phosphate -> Dephospho-CoA + Diphosphate  (cytosol)
   Genes: NP_bin_35_GM000587
   Rhea 19801, 19802; KEGG R03035; MetaNetX MNXR95892

24. Dephospho-CoA kinase (DPCOAK), EC 2.7.1.24
   ATP + Dephospho-CoA -> ADP + CoA + H+  (cytosol)
   Genes: NP_bin_35_GM002230
   Rhea 18245, 18246; KEGG R00130; MetaNetX MNXR97762

25. Pyridoxal 5-phosphate synthase (PYDXS), EC 4.3.3.6
   Glyceraldehyde 3-phosphate + L-Glutamine + D-Ribulose 5-phosphate <-> L-Glutamate + 3 H2O + H+ + Phosphate + Pyridoxal 5'-phosphate  (cytosol)
   KEGG R07456; MetaNetX MNXR103369

26. Dihydrofolate synthase (DHFS_1), EC 6.3.2.12, 6.3.2.17
   Dihydropteroate + ATP + L-Glutamate -> ADP + 7,8-Dihydrofolate + Phosphate  (cytosol)
   Rhea http://identifiers.org/rhea/23584,http://identifiers.org/rhea/23585,http://identifiers.org/rhea/23586,http://identifiers.org/rhea/23587

27. Dihydrofolate reductase (DHFR), EC 1.5.1.3
   7,8-Dihydrofolate + H+ + NADPH <-> NADP+ + 5,6,7,8-Tetrahydrofolate  (cytosol)
   Genes: NP_bin_35_GM001129
   Rhea 15009, 15010; KEGG R00939; MetaNetX MNXR97401

28. 4-aminobenzoate synthase (ADCL), EC 4.1.3.38
   4-amino-4-deoxychorismate -> 4-Aminobenzoate + H+ + Pyruvate  (cytosol)
   Rhea http://identifiers.org/rhea/16201,http://identifiers.org/rhea/16202,http://identifiers.org/rhea/16203,http://identifiers.org/rhea/16204

29. Dihydropteroate synthase (DHPS2), EC 2.5.1.15
   6-hydroxymethyl-dihydropterin pyrophosphate + 4-Aminobenzoate -> Dihydropteroate + Diphosphate  (cytosol)
   Rhea http://identifiers.org/rhea/19949,http://identifiers.org/rhea/19950,http://identifiers.org/rhea/19951,http://identifiers.org/rhea/19952

30. 1-deoxy-D-xylulose 5-phosphate synthase (DXPS), EC 2.2.1.7
   Glyceraldehyde 3-phosphate + H+ + Pyruvate -> CO2 + 1-deoxy-D-xylulose 5-phosphate  (cytosol)
   Genes: NP_bin_35_GM000844
   Rhea 12605, 12606; KEGG R05636; MetaNetX MNXR97831

31. 1-deoxy-D-xylulose reductoisomerase (DXPRIi), EC 1.1.1.267
   1-deoxy-D-xylulose 5-phosphate + H+ + NADPH -> 2-C-methyl-D-erythritol 4-phosphate + NADP+  (cytosol)
   Genes: NP_bin_35_GM000373
   Rhea 13717, 13718; KEGG R05688; MetaNetX MNXR97830

32. 2-C-methyl-D-erythritol 4-phosphate cytidylyltransferase (MEPCT), EC 2.7.7.60
   2-C-methyl-D-erythritol 4-phosphate + CTP + H+ -> 4-(cytidine 5'-diphospho)-2-C-methyl-D-erythritol + Diphosphate  (cytosol)
   Genes: NP_bin_35_GM001115
   Rhea 13429, 13430; KEGG R05633; MetaNetX MNXR96807

33. 4-(cytidine 5'-diphospho)-2-C-methyl-D-erythritol kinase (CDPMEK), EC 2.7.1.148
   4-(cytidine 5'-diphospho)-2-C-methyl-D-erythritol + ATP -> 2-phospho-4-(cytidine 5'-diphospho)-2-C-methyl-D-erythritol + ADP + H+  (cytosol)
   Genes: NP_bin_35_GM000872
   Rhea 18437, 18438; KEGG R05634; MetaNetX MNXR96558

34. 2-C-methyl-D-erythritol 2,4-cyclodiphosphate synthase (MECDPS), EC 4.6.1.12
   2-phospho-4-(cytidine 5'-diphospho)-2-C-methyl-D-erythritol -> 2-C-methyl-D-erythritol 2,4-cyclodiphosphate + CMP  (cytosol)
   Rhea 23864, 23865; KEGG R05637; MetaNetX MNXR101424

35. 2C-methyl-D-erythritol 2,4 cyclodiphosphate dehydratase (MECDPDH2)
   2-C-methyl-D-erythritol 2,4-cyclodiphosphate + NADH -> 1-hydroxy-2-methyl-2-(E)-butenyl 4-diphosphate + H2O + NAD+  (cytosol)
   Genes: NP_bin_35_GM000178
   MetaNetX MNXR101448

36. 1-hydroxy-2-methyl-2-(E)-butenyl 4-diphosphate reductase (dmpp) (DMPPS), EC 1.17.1.2
   1-hydroxy-2-methyl-2-(E)-butenyl 4-diphosphate + H+ + NADH -> Dimethylallyl diphosphate + H2O + NAD+  (cytosol)
   Genes: NP_bin_35_GM000326
   MetaNetX MNXR97524

37. Dimethylallyltranstransferase (DMATT), EC 2.5.1.1
   Dimethylallyl diphosphate + Isopentenyl diphosphate -> Geranyl diphosphate + Diphosphate  (cytosol)
   Genes: NP_bin_35_GM000900
   Rhea 22408, 22409; KEGG R01658; MetaNetX MNXR97512

38. Geranyltranstransferase (GRTT), EC 2.5.1.10
   Geranyl diphosphate + Isopentenyl diphosphate -> Farnesyl diphosphate + Diphosphate  (cytosol)
   Genes: NP_bin_35_GM000900
   Rhea 19361, 19362; KEGG R02003; MetaNetX MNXR99634

39. Octaprenyl pyrophosphate synthase (OCTDPS), EC 2.5.1.90
   Farnesyl diphosphate + 5 Isopentenyl diphosphate -> All-trans-Octaprenyl diphosphate + 5 Diphosphate  (cytosol)
   Rhea 27798, 27799; KEGG R09248; MetaNetX MNXR102153

40. Undecaprenyl diphosphate synthase (UDCPDPS), EC 2.5.1.31
   Farnesyl diphosphate + 8 Isopentenyl diphosphate + H+ -> 8 Diphosphate + Undecaprenyl diphosphate  (cytosol)
   Genes: NP_bin_35_GM000375
   MetaNetX MNXR105043

41. 1-hydroxy-2-methyl-2-(E)-butenyl 4-diphosphate reductase (ipdp) (IPDPS), EC 1.17.1.2
   1-hydroxy-2-methyl-2-(E)-butenyl 4-diphosphate + H+ + NADH -> H2O + Isopentenyl diphosphate + NAD+  (cytosol)
   Genes: NP_bin_35_GM000326
   MetaNetX MNXR100874

42. 3-methyl-2-oxobutanoate hydroxymethyltransferase (MOHMT), EC 2.1.2.11
   3-Methyl-2-oxobutanoate + H2O + 5,10-Methylenetetrahydrofolate -> 2-Dehydropantoate + 5,6,7,8-Tetrahydrofolate  (cytosol)
   Rhea http://identifiers.org/rhea/11824,http://identifiers.org/rhea/11825,http://identifiers.org/rhea/11826,http://identifiers.org/rhea/11827

43. 2-dehydropantoate 2-reductase (DPR), EC 1.1.1.169
   2-Dehydropantoate + H+ + NADPH -> (R)-Pantoate + NADP+  (cytosol)
   Rhea http://identifiers.org/rhea/16233,http://identifiers.org/rhea/16234,http://identifiers.org/rhea/16235,http://identifiers.org/rhea/16236

44. 4-amino-2-methyl-5-phosphomethylpyrimidine synthetase (AMPMS)
   5-amino-1-(5-phospho-D-ribosyl)imidazole + H2O -> 4-Amino-2-methyl-5-phosphomethylpyrimidine + 2 Formate + 4 H+  (cytosol)

45. Phosphomethylpyrimidine kinase (PMPK), EC 2.7.4.7
   4-Amino-2-methyl-5-phosphomethylpyrimidine + ATP -> 2-Methyl-4-amino-5-hydroxymethylpyrimidine diphosphate + ADP  (cytosol)

46. Thiamine-phosphate diphosphorylase (TMPPP), EC 2.5.1.3
   2-Methyl-4-amino-5-hydroxymethylpyrimidine diphosphate + 4-Methyl-5-(2-phosphoethyl)-thiazole + H+ -> Diphosphate + Thiamin monophosphate  (cytosol)
   Rhea http://identifiers.org/rhea/22328,http://identifiers.org/rhea/22329,http://identifiers.org/rhea/22330,http://identifiers.org/rhea/22331

47. Thiamine-phosphate kinase (TMPK), EC 2.7.4.16
   Thiamin monophosphate + ATP -> ADP + Thiamine diphosphate  (cytosol)
   Rhea http://identifiers.org/rhea/15913,http://identifiers.org/rhea/15914,http://identifiers.org/rhea/15915,http://identifiers.org/rhea/15916

48. Acidphosphatase (THMDP), EC 3.1.3.2
   2 H2O + Thiamine diphosphate -> H+ + 2 Phosphate + Thiamin  (cytosol)
   MetaNetX MNXR138860

49. Aspartate 1-decarboxylase (ASP1DC), EC 4.1.1.11, 4.1.1.15
   L-Aspartate + H+ -> Beta-Alanine + CO2  (cytosol)
   Rhea http://identifiers.org/rhea/19497,http://identifiers.org/rhea/19498,http://identifiers.org/rhea/19499,http://identifiers.org/rhea/19500

50. GTP cyclohydrolase I (GTPCI_1), EC 3.5.4.16
   GTP + H2O -> 2-Amino-4-hydroxy-6-(erythro-1,2,3-trihydroxypropyl)dihydropteridine triphosphate + Formate  (cytosol)
   Rhea http://identifiers.org/rhea/17473,http://identifiers.org/rhea/17474,http://identifiers.org/rhea/17475,http://identifiers.org/rhea/17476

51. L-aspartate oxidase (ASPO5_1), EC 1.5.99
   L-Aspartate + Fumarate -> Iminoaspartate + Succinate  (cytosol)
   Rhea http://identifiers.org/rhea/30043,http://identifiers.org/rhea/30044,http://identifiers.org/rhea/30045,http://identifiers.org/rhea/30046

52. Quinolinate synthase (QULNS), EC 2.5.1.72
   Iminoaspartate + Dihydroxyacetone phosphate -> 2 H2O + Phosphate + Quinolinate  (cytosol)
   Rhea http://identifiers.org/rhea/25888,http://identifiers.org/rhea/25889,http://identifiers.org/rhea/25890,http://identifiers.org/rhea/25891

53. Nicotinate-nucleotide diphosphorylase (carboxylating) (NNDPR), EC 2.4.2.19
   Quinolinate + 2 H+ + 5-Phospho-alpha-D-ribose 1-diphosphate -> CO2 + Nicotinate D-ribonucleotide + Diphosphate  (cytosol)
   Rhea http://identifiers.org/rhea/12733,http://identifiers.org/rhea/12734,http://identifiers.org/rhea/12735,http://identifiers.org/rhea/12736

54. Chorismate pyruvate lyase (CHRPL), EC 4.1.3.40
   Chorismate -> 4-Hydroxybenzoate + Pyruvate  (cytosol)

55. 3,4-Dihydroxy-2-butanone-4-phosphate synthase (DB4PS), EC 4.1.99.12
   D-Ribulose 5-phosphate -> 3,4-dihydroxy-2-butanone 4-phosphate + Formate  (cytosol)

56. Riboflavin synthase (RBFSa), EC 2.5.1.78, 2.5.1.9
   4-(1-D-Ribitylamino)-5-aminouracil + 3,4-dihydroxy-2-butanone 4-phosphate -> 6,7-Dimethyl-8-(1-D-ribityl)lumazine + 2 H2O + Phosphate  (cytosol)

57. Riboflavin synthase (RBFSb), EC 2.5.1.9
   2 6,7-Dimethyl-8-(1-D-ribityl)lumazine -> 4-(1-D-Ribitylamino)-5-aminouracil + Riboflavin C17H20N4O6  (cytosol)

58. Riboflavin kinase (RBFK), EC 2.7.1.26
   ATP + Riboflavin C17H20N4O6 -> ADP + FMN C17H19N4O9P + H+  (cytosol)
   Genes: NP_bin_35_GM001724
   Rhea 14357, 14358; KEGG R00549; MetaNetX MNXR103429

59. FMN adenylyltransferase (FMNAT), EC 2.7.7.2
   ATP + FMN C17H19N4O9P + H+ -> FAD + Diphosphate  (cytosol)
   Genes: NP_bin_35_GM001724
   Rhea 17237, 17238; KEGG R00161; MetaNetX MNXR95501

60. GTP cyclohydrolase II (25drapp) (GTPCII2), EC 3.5.4.25
   GTP + 3 H2O -> 2,5-Diamino-6-(ribosylamino)-4-(3H)-pyrimidinone 5'-phosphate + Formate + 2 H+ + Diphosphate  (cytosol)

61. Diaminohydroxyphosphoribosylaminopryrimidine deaminase (25drapp) (DHPPDA2), EC 3.5.4.26
   2,5-Diamino-6-(ribosylamino)-4-(3H)-pyrimidinone 5'-phosphate + H2O + H+ -> 5-Amino-6-(5'-phosphoribosylamino)uracil + Ammonium  (cytosol)

62. 5-amino-6-(5-phosphoribosylamino)uracil reductase (APRAUR), EC 1.1.1.193
   5-Amino-6-(5'-phosphoribosylamino)uracil + H+ + NADPH -> 5-Amino-6-(5'-phosphoribitylamino)uracil + NADP+  (cytosol)

63. Pyrimidine phosphatase (PMDPHT), EC 3.1.3.-, 3.1.3.104
   5-Amino-6-(5'-phosphoribitylamino)uracil + H2O -> 4-(1-D-Ribitylamino)-5-aminouracil + Phosphate  (cytosol)

64. Pyridoxine 5'-phosphate oxidase (anaerboic (PDX5PO2)
   NAD+ + Pyridoxine 5'-phosphate -> H+ + NADH + Pyridoxal 5'-phosphate  (cytosol)

65. Isochorismate synthase (ICHORS), EC 5.4.4.2
   Chorismate <-> Isochorismate  (cytosol)

66. O-succinylbenzoate-CoA synthase (SUCBZS), EC 4.2.1.113
   2-Succinyl-6-hydroxy-2,4-cyclohexadiene-1-carboxylate -> H2O + O-Succinylbenzoate  (cytosol)

Genes: NP_bin_35_GM001572, NP_bin_35_GM000872, NP_bin_35_GM001129, NP_bin_35_GM000900, NP_bin_35_GM000326, NP_bin_35_GM002230, NP_bin_35_GM000373, NP_bin_35_GM000844, NP_bin_35_GM000962, NP_bin_35_GM001724, NP_bin_35_GM000762, NP_bin_35_GM002602, NP_bin_35_GM000178, NP_bin_35_GM001115, NP_bin_35_GM000788, NP_bin_35_GM000846, NP_bin_35_GM000352, NP_bin_35_GM001435, NP_bin_35_GM000850, NP_bin_35_GM001647, NP_bin_35_GM001309, NP_bin_35_GM000587, NP_bin_35_GM000375